guanosine nucleotides degradation III in an organism or community that the file does not name
Subsystem of filtered-Reactions.tbl (DriesClose/Validation-PaRMMoSaHN), a genome-scale metabolic model of an organism or community that the file does not name. It holds 13 reactions and 5 genes.

1. Adenosine:phosphate alpha-D-ribosyltransferase, EC 2.4.2.1
   Phosphate + Adenosine <=> Adenine + Ribose 1-phosphate  (cytosol)
   Genes: NOEMGP_01400

2. Deoxyadenosine:orthophosphate ribosyltransferase, EC 2.4.2.1
   Phosphate + Deoxyadenosine <=> Adenine + deoxyribose-1-phosphate  (cytosol)
   Genes: NOEMGP_01400

3. Deoxyguanosine:orthophosphate ribosyltransferase, EC 2.4.2.2, 2.4.2.4
   Phosphate + Deoxyguanosine <=> Guanine + deoxyribose-1-phosphate  (cytosol)
   Genes: NOEMGP_01400 or NOEMGP_05580

4. guanosine:phosphate alpha-D-ribosyltransferase, EC 2.4.2.1
   Phosphate + Guanosine <=> Ribose 1-phosphate + Guanine  (cytosol)
   Genes: NOEMGP_01400

5. inosine:phosphate alpha-D-ribosyltransferase, EC 2.4.2.1
   Phosphate + Inosine <=> Ribose 1-phosphate + HYXN  (cytosol)
   Genes: NOEMGP_01400

6. hypoxanthine:NAD+ oxidoreductase, EC 1.17.1.4, 1.1.1.204
   H2O + NAD + HYXN <=> H+ + NADH + XAN  (cytosol)
   Genes: (NOEMGP_00290 or NOEMGP_00745) and NOEMGP_00735

7. xanthine:NAD+ oxidoreductase, EC 1.17.1.4, 1.1.1.204
   H2O + NAD + XAN <=> H+ + NADH + Urate  (cytosol)
   Genes: NOEMGP_00290 or NOEMGP_00745

8. Deoxyinosine:orthophosphate ribosyltransferase, EC 2.4.2.2, 2.4.2.4
   Phosphate + Deoxyinosine <=> HYXN + deoxyribose-1-phosphate  (cytosol)
   Genes: NOEMGP_01400 or NOEMGP_05580

9. deoxyuridine:orthophosphate 2-deoxy-D-ribosyltransferase, EC 2.4.2.2, 2.4.2.4
   Phosphate + Deoxyuridine <=> Uracil + deoxyribose-1-phosphate  (cytosol)
   Genes: NOEMGP_01400 or NOEMGP_05580

10. purine-nucleoside:phosphate ribosyltransferase, EC 2.4.2.1
   Phosphate + Nebularine <=> Ribose 1-phosphate + Purine  (cytosol)
   Genes: NOEMGP_01400

11. N-Ribosylnicotinamide:orthophosphate ribosyltransferase, EC 2.4.2.1
   Phosphate + N-Ribosylnicotinamide => H+ + Ribose 1-phosphate + Nicotinamide  (cytosol)
   Genes: NOEMGP_01400

12. Nicotinate D-ribonucleoside:orthophosphate ribosyltransferase, EC 2.4.2.1
   Phosphate + Nicotinate D-ribonucleoside => H+ + Ribose 1-phosphate + Niacin  (cytosol)
   Genes: NOEMGP_01400

13. Xanthosine:orthophosphate ribosyltransferase, EC 2.4.2.1
   Phosphate + Xanthosine => Ribose 1-phosphate + XAN  (cytosol)
   Genes: NOEMGP_01400

Genes: NOEMGP_01400, NOEMGP_00290, NOEMGP_00745, NOEMGP_00735, NOEMGP_05580